Glycolysis / Gluconeogenesis in Bacillus subtilis subsp. subtilis str. 168
Subsystem of AzL1_transposed_filled_constrained (YahyaFarooqi/AntiGEM), a genome-scale metabolic model of Bacillus subtilis subsp. subtilis str. 168. It holds 10 reactions and 14 genes.
The model file names no subsystems; reactions are grouped by the subsystem or pathway that their identifiers have in BiGG, VMH, KEGG or MetaCyc, so a group may be only a fragment of its pathway.

1. Glucose-6-phosphate isomerase (PGI), EC 5.3.1.9
   D-Glucose 6-phosphate => D-Fructose 6-phosphate  (cytosol)
   Genes: pgi [BSU31350]

2. Phosphofructokinase (PFK), EC 2.7.1.11
   ATP + D-Fructose 6-phosphate => ADP + D-Fructose 1,6-bisphosphate + H+  (cytosol)
   Genes: pfkA [BSU29190]

3. Fructose-bisphosphate aldolase (FBA), EC 4.1.2.13
   D-Fructose 1,6-bisphosphate => Dihydroxyacetone phosphate + Glyceraldehyde 3-phosphate  (cytosol)
   Genes: iolJ [BSU39670] or fbaA [BSU37120]

4. Triose-phosphate isomerase (TPI), EC 5.3.1.1
   Dihydroxyacetone phosphate => Glyceraldehyde 3-phosphate  (cytosol)
   Genes: tpiA [BSU33920]

5. Glyceraldehyde-3-phosphate dehydrogenase (GAPD), EC 1.2.1.12, 1.2.1.59
   Glyceraldehyde 3-phosphate + Nicotinamide adenine dinucleotide + Phosphate => 3-Phospho-D-glyceroyl phosphate + H+ + Nicotinamide adenine dinucleotide - reduced  (cytosol)
   Genes: gapA [BSU33940]

6. Phosphoglycerate kinase (PGK), EC 2.7.2.3
   3-Phospho-D-glyceroyl phosphate + ADP => 3-Phospho-D-glycerate + ATP  (cytosol)
   Genes: pgk [BSU33930]

7. Phosphoglycerate mutase (PGM), EC 5.4.2.1, 5.4.2.11, 5.4.2.12
   3-Phospho-D-glycerate => D-Glycerate 2-phosphate  (cytosol)
   Genes: pgm [BSU33910]

8. Enolase (ENO), EC 4.2.1.11
   D-Glycerate 2-phosphate => H2O + Phosphoenolpyruvate  (cytosol)
   Genes: eno [BSU33900]

9. Pyruvate kinase (PYK), EC 2.7.1.40
   ADP + H+ + Phosphoenolpyruvate => ATP + Pyruvate  (cytosol)
   Genes: pyk [BSU29180]

10. Pyruvate dehydrogenase (PDH), EC 1.8.1.4, 1.2.1.51, 1.2.4.1, 2.3.1.12
   Coenzyme A + Nicotinamide adenine dinucleotide + Pyruvate => Acetyl-CoA + CO2 + Nicotinamide adenine dinucleotide - reduced  (cytosol)
   Genes: pdhA [BSU14580] and pdhB [BSU14590] and pdhC [BSU14600] and pdhD [BSU14610]

Genes: iolJ, fbaA, gapA, eno, pgi, pyk, tpiA, pdhA, pdhB, pdhC, pdhD, pfkA, pgk, pgm